One subsystem of EMBL GEMs Porphyromonas gingivicanis JCM 15907, a genome-scale metabolic model of Porphyromonas gingivicanis JCM 15907: 9 reactions and 5 genes.
The model file names no subsystems; reactions are grouped by the subsystem or pathway that their identifiers have in BiGG, VMH, KEGG or MetaCyc, so a group may be only a fragment of its pathway.

- L-Aspartate 4-semialdehyde + NADP+ + Phosphate <=> 4-Phospho-L-aspartate + H+ + NADPH in the cytosol. Aspartate-semialdehyde dehydrogenase (EC 1.2.1.11), no gene assigned.
- L-Aspartate + ATP <=> 4-Phospho-L-aspartate + ADP in the cytosol. Aspartate kinase (EC 2.7.2.4), encoded by WP_025842264.1.
- L-Allo-threonine + NADP+ <=> L-2-Amino-3-oxobutanoate + H+ + NADPH in the cytosol. L-allo-threonine dehydrogenase (EC 1.1.1.381), encoded by WP_036885502.1.
- L-Aspartate 4-semialdehyde + Pyruvate => 2,3-Dihydrodipicolinate + H+ + 2 H2O in the cytosol. Dihydrodipicolinate synthase, encoded by WP_051522316.1.
- 2,3-Dihydrodipicolinate + H+ + NADPH => NADP+ + 2,3,4,5-Tetrahydrodipicolinate in the cytosol. Dihydrodipicolinate reductase (NADPH) (EC 1.3.1.26), encoded by WP_025842809.1.
- H2O + Succinyl-CoA + 2,3,4,5-Tetrahydrodipicolinate => CoA + N-Succinyl-2-L-amino-6-oxoheptanedioate in the cytosol. Tetrahydrodipicolinate succinylase (EC 2.3.1.117), encoded by WP_081773833.1.
- 2-Oxoglutarate + N-Succinyl-LL-2,6-diaminoheptanedioate <=> L-Glutamate + N-Succinyl-2-L-amino-6-oxoheptanedioate in the cytosol. Succinyldiaminopimelate transaminase (EC 2.6.1.17), no gene assigned.
- H2O + N-Succinyl-LL-2,6-diaminoheptanedioate => LL-2,6-Diaminoheptanedioate + Succinate in the cytosol. Succinyl-diaminopimelate desuccinylase (EC 3.5.1.18), no gene assigned.
- LL-2,6-Diaminoheptanedioate <=> Meso-2,6-Diaminoheptanedioate in the cytosol. Diaminopimelate epimerase (EC 5.1.1.7), no gene assigned.

Subsystem: Threonine and Lysine Metabolism